Path2Models BMID000000142216: Benzoate degradation
Organism: Streptomyces davawensis JCM 4913
14 reactions and 34 genes.
The model assigns no subsystems; reactions are grouped by the KEGG pathway of their KEGG reaction, so a group may be only a fragment of its pathway. Arrows are two-way because the pipeline did not curate directions.

- H2O + crotonoyl-CoA(4-) ⇌ (S)-3-hydroxybutanoyl-CoA(4-) in the intracellular. (S)-3-Hydroxybutanoyl-CoA hydro-lyase (EC 4.2.1.-, 4.2.1.116, 4.2.1.17, 4.2.1.55), encoded by BN159_1500 or BN159_1689 or BN159_4951 or BN159_6438 or BN159_8180.
- H(+) + acetoacetyl-CoA(4-) + NADPH ⇌ (S)-3-hydroxybutanoyl-CoA(4-) + NADP(+) in the intracellular. (S)-3-Hydroxybutanoyl-CoA:NADP+ oxidoreductase (EC 1.1.1.157, 1.1.1.35), encoded by BN159_0719 or BN159_1950 or BN159_3030 or BN159_4411 or BN159_6992 or BN159_1689.
- H2O + 3,4-dihydroxybenzoate + NADP(+) ⇌ H(+) + 4-hydroxybenzoate + dioxygen + NADPH in the intracellular. 4-hydroxybenzoate,NADPH:oxygen oxidoreductase (3-hydroxylating) (EC 1.14.13.2, 1.14.13.33), encoded by BN159_1192 or BN159_5194 or BN159_7296.
- H2O + 3,4-dihydroxybenzoate + NAD(+) ⇌ H(+) + NADH(2-) + 4-hydroxybenzoate + dioxygen in the intracellular. 4-hydroxybenzoate,NADH:oxygen oxidoreductase (3-hydroxylating) (EC 1.14.13.33), encoded by BN159_1192 or BN159_5194 or BN159_7296.
- H(+) + NADH(2-) + benzene + dioxygen ⇌ cis-1,2-dihydrobenzene-1,2-diol + NAD(+) in the intracellular. benzene,NADH:oxygene 1,2-oxidoreductase (EC 1.14.12.3), encoded by BN159_6567 or BN159_7394.
- H(+) + NADH(2-) + acetyl-CoA(4-) ⇌ CoA + acetaldehyde + NAD(+) in the intracellular. acetaldehyde:NAD+ oxidoreductase (CoA-acetylating) (EC 1.2.1.10), encoded by BN159_1389.
- pyruvate + acetaldehyde ⇌ 4-hydroxy-2-oxopentanoate in the intracellular. 4-hydroxy-2-oxopentanoate pyruvate-lyase (acetaldehyde-forming) (EC 4.1.3.39), encoded by BN159_1388 or BN159_4098.
- H2O + 2-Hydroxy-2,4-pentadienoate ⇌ 4-hydroxy-2-oxopentanoate in the intracellular. R02601 (EC 4.2.1.-, 4.2.1.80), encoded by BN159_1390.
- 2 H(+) + 3-carboxy-cis,cis-muconate(3-) ⇌ 3,4-dihydroxybenzoate + dioxygen in the intracellular. Protocatechuate:oxygen 3,4-oxidoreductase (decyclizing) (EC 1.13.11.3), encoded by BN159_1722 or BN159_1723.
- 2 H(+) + cis,cis-muconate ⇌ catechol + dioxygen in the intracellular. Catechol:oxygen 1,2-oxidoreductase(decyclizing) (EC 1.13.11.1), encoded by BN159_7412.
- CoA + acetoacetyl-CoA(4-) ⇌ 2 acetyl-CoA(4-) in the intracellular. Acetyl-CoA:acetyl-CoA C-acetyltransferase (EC 2.3.1.16, 2.3.1.9), encoded by BN159_1372 or BN159_1690 or BN159_3016 or BN159_5199 or BN159_6032 or BN159_6433 or BN159_8183.
- H(+) + 3-carboxy-cis,cis-muconate(3-) ⇌ 2-(carboxylatomethyl)-5-oxo-2,5-dihydro-2-furoate(2-) in the intracellular. 2-Carboxy-2,5-dihydro-5-oxofuran-2-acetate lyase (decyclizing) (EC 5.5.1.2), encoded by BN159_1724 or BN159_4421.
- H(+) + 2-(carboxylatomethyl)-5-oxo-2,5-dihydro-2-furoate(2-) ⇌ CO(2) + 5-oxo-4,5-dihydro-2-furylacetate in the intracellular. 4-Carboxymuconolactone carboxy-lyase (EC 4.1.1.44), encoded by BN159_1725 or BN159_2030 or BN159_4618.
- H2O + 5-oxo-4,5-dihydro-2-furylacetate ⇌ H(+) + 3-oxoadipate in the intracellular. 4-carboxymethylbut-3-en-4-olide enol-lactonohydrolase (EC 3.1.1.24), encoded by BN159_1725 or BN159_2030.